GCF_020709455.1 (pascalaldo/bigg_models_data): Carbohydrates and related molecules
Organism: an organism or community that the file does not name
8 reactions and 6 genes.
The model file names no subsystems; reactions are grouped by the subsystem or pathway that their identifiers have in BiGG, VMH, KEGG or MetaCyc, so a group may be only a fragment of its pathway.

1. Beta glucosidase  cellobiose, EC 3.2.1.21, 3.2.1.74
   Cellobiose + H2O → 2 D-Glucose  (extracellular space)
   Genes: CLOINNGCF_020709455_15000 or CLOINNGCF_020709455_19015

2. Beta glucosidase  methyl alpha D glucoside, EC 3.2.1.21
   H2O + Alpha Methyl D glucoside → D-Glucose + Methanol  (extracellular space)
   Genes: CLOINNGCF_020709455_19015

3. Beta glucosidase, EC 3.2.1.21
   H2O + Beta Methylglucoside → D-Glucose + Methanol  (extracellular space)
   Genes: CLOINNGCF_020709455_19015

4. Glyoxalate carboligase, EC 4.1.1.47
   2 Glyoxylate + H+ → 2 Hydroxy 3 oxopropanoate + CO2  (cytosol)

5. 2 hydroxy 3 oxopropionate reductase  NAD, EC 1.1.1.60
   (R)-Glycerate + Nicotinamide adenine dinucleotide ⇌ 2 Hydroxy 3 oxopropanoate + H+ + Nicotinamide adenine dinucleotide - reduced  (cytosol)
   Genes: CLOINNGCF_020709455_10085

6. Inositol catabolic reactions  lumped
   2-Inosose + ATP → ADP + Dihydroxyacetone phosphate + 2 H+ + Malonate semialdehyde  (cytosol)
   Genes: CLOINNGCF_020709455_18920

7. B phosphoglucomutase, EC 5.4.2.6
   Beta D glucose 6 phosphate ⇌ Beta D Glucose 1 phosphate  (cytosol)
   Genes: CLOINNGCF_020709455_19050

8. Salicin 6 phosphate glucohydrolase, EC 3.2.1.86
   H2O + Salicin 6-phosphate → 2 Hydroxymethyl phenol + D-Glucose 6-phosphate  (cytosol)
   Genes: CLOINNGCF_020709455_07350 or CLOINNGCF_020709455_19015 or (CLOINNGCF_020709455_07350 and CLOINNGCF_020709455_19015)

Genes: CLOINNGCF_020709455_15000, CLOINNGCF_020709455_19015, CLOINNGCF_020709455_10085, CLOINNGCF_020709455_18920, CLOINNGCF_020709455_19050, CLOINNGCF_020709455_07350